One subsystem of 39486.0 (lanl/friendlyNets), a genome-scale metabolic model of Dorea formicigenerans: 7 reactions and 5 genes.
The model file names no subsystems; reactions are grouped by the subsystem or pathway that their identifiers have in BiGG, VMH, KEGG or MetaCyc, so a group may be only a fragment of its pathway.

1. UDP-N-acetylmuramoyl-L-alanyl-D-glutamyl-L-lysine:alanyl-D-alanine, EC 6.3.2.10
   Ala-Ala + UDP-N-acetylmuramoyl-L-alanyl-gamma-D-glutamyl-L-lysine + ATP -> ADP + Phosphate + H+ + UDPMurAc(oyl-L-Ala-D-gamma-Glu-L-Lys-D-Ala-D-Ala)  (cytosol)
   Genes: NQ560_RS13370

2. UDPMurAc(oyl-L-Ala-D-gamma-Glu-L-Lys-D-Ala-D-Ala):undecaprenyl-phosphate phospho-N-acetylmuramoyl-pentapeptide-transferase, EC 2.7.8.13
   Undecaprenylphosphate + UDPMurAc(oyl-L-Ala-D-gamma-Glu-L-Lys-D-Ala-D-Ala) <-> MurAc(oyl-L-Ala-D-gamma-Glu-L-Lys-D-Ala-D-Ala)-diphospho- undecaprenol + UMP  (cytosol)
   Genes: mraY

3. UDP-N-acetylmuramoyl-L-alanyl-gamma-D-glutamyl-meso-2,6-diaminopimeloyl-D-alanyl-D-alanine:undecaprenyl-phosphate phospho-N-acetylmuramoyl-pentapeptide-transferase, EC 2.7.8.13
   UDP-N-acetylmuramoyl-L-alanyl-D-glutamyl-6-carboxy-L-lysyl-D-alanyl- D-alanine + Undecaprenylphosphate <-> UMP + Undecaprenyl-diphospho-N-acetylmuramoyl-L-alanyl-D-glutamyl-meso-2-6-diaminopimeloyl-D-alanyl-D-alanine  (cytosol)
   Genes: mraY

4. UDP-N-acetyl-D-glucosamine:undecaprenyl-diphospho-N-acetylmuramoyl-L-alanyl-gamma-D-glutamyl-meso-2,6-diaminopimeloyl-D-alanyl-D-alanine 4-beta-N-acetylglucosaminlytransferase, EC 2.4.1.227
   UDP-N-acetylglucosamine + Undecaprenyl-diphospho-N-acetylmuramoyl-L-alanyl-D-glutamyl-meso-2-6-diaminopimeloyl-D-alanyl-D-alanine <-> UDP + Undecaprenyl-diphospho-N-acetylmuramoyl--N-acetylglucosamine-L-ala-D-glu-meso-2-6-diaminopimeloyl-D-ala-D-ala  (cytosol)
   Genes: NQ560_RS14700

5. UDP-N-acetyl-D-glucosamine:N-acetyl-alpha-D-muramyl(oyl-L-Ala-gamma-D-Glu-L-Lys-D-Ala-D-Ala)-diphosphoundecaprenol 4-beta-N-acetylglucosaminlytransferase, EC 2.4.1.227
   UDP-N-acetylglucosamine + MurAc(oyl-L-Ala-D-gamma-Glu-L-Lys-D-Ala-D-Ala)-diphospho- undecaprenol <-> UDP + Undecaprenyl-diphospho-N-acetylmuramoyl-(N-acetylglucosamine)-L-alanyl-gamma-D-glutamyl-L-lysyl-D-alanyl-D-alanine  (cytosol)
   Genes: NQ560_RS14700

6. Undecaprenyl-diphospho-N-acetylmuramoyl-(N-acetylglucosamine)-L-alanyl-gamma-D-glutamyl-L-lysyl-D-alanyl-D-alanine:ammonia ligase (ADP-forming), EC 6.3.5.-
   Undecaprenyl-diphospho-N-acetylmuramoyl-(N-acetylglucosamine)-L-alanyl-gamma-D-glutamyl-L-lysyl-D-alanyl-D-alanine + ATP + NH3 -> Undecaprenyl-diphospho-N-acetylmuramoyl-(N-acetylglucosamine)-L-alanyl-D-isoglutaminyl-L-lysyl-D-alanyl-D-alanine + ADP + Phosphate + H+  (cytosol)
   Genes: NQ560_RS04120

7. Undecaprenyl-diphosphate phosphohydrolase, EC 3.6.1.27
   H2O + Bactoprenyl diphosphate -> Phosphate + 2 H+ + Undecaprenylphosphate  (cytosol)
   Genes: NQ560_RS02015

Genes: NQ560_RS14700, mraY, NQ560_RS04120, NQ560_RS13370, NQ560_RS02015

Subsystem: Peptidoglycan biosynthesis